Generated by homology with MetaCyc database (JunGeng/Microbiota-D3): guanosine ribonucleotides de novo biosynthesis
Organism: an organism or community that the file does not name
4 reactions and 4 genes.

1. IMP dehydrogenase;inosine-5'-monophosphate dehydrogenase;inosine 5'-monophosphate dehydrogenase (IMP-DEHYDROG-RXN), EC 1.1.1.205
   IMP + NAD+ + H2O <=> NADH + H+ + XMP  (system)
   Genes: WP_012743365.1

2. GMP synthase;xanthosine-5'-phosphate:L-glutamine amido-ligase (AMP-forming) (GMP-SYN-GLUT-RXN), EC 6.3.5.2
   ATP + L-glutamine + H2O + XMP => AMP + L-glutamate + GMP + diphosphate + 2 H+  (system)
   Genes: WP_012741526.1

3. GMP kinase;guanylate kinase (GUANYL-KIN-RXN), EC 2.7.4.8
   ATP + GMP <=> ADP + GDP  (system)
   Genes: WP_012742515.1

4. GDP kinase (GDPKIN-RXN), EC 2.7.4.6
   ATP + GDP => ADP + GTP  (system)
   Genes: WP_012741346.1

Genes: WP_012743365.1, WP_012742515.1, WP_012741526.1, WP_012741346.1